One subsystem of Gut microbiome atlas model msp_0481, a genome-scale metabolic model of Ruminococcus sp. CAG:579 (metagenomic species pangenome msp_0481): 9 reactions.
The model file names no subsystems; reactions are grouped by the subsystem or pathway that their identifiers have in BiGG, VMH, KEGG or MetaCyc, so a group may be only a fragment of its pathway.

- H+ + Oxalosuccinate => CO2 + 2-Oxoglutarate in the cytosol. Oxalosuccinate:NADP+ oxidoreductase (decarboxylating) (EC 1.1.1.42), no gene assigned.
- CoA + 2-Oxoglutarate + 2 Oxidizedferredoxin => CO2 + 2 H+ + Succinyl-CoA + 2 Reducedferredoxin in the cytosol. 2-oxoglutarate:ferredoxin oxidoreductase (decarboxylating) (EC 1.2.7.3), no gene assigned.
- ATP + Pyruvate + H2CO3 <=> ADP + Phosphate + Oxaloacetate + H+ in the cytosol. Pyruvate:carbon-dioxide ligase (ADP-forming) (EC 6.4.1.1), no gene assigned.
- H2O + Acetyl-CoA + Oxaloacetate => CoA + H+ + Citrate in the cytosol. Citrate oxaloacetate-lyase ((pro-3S)-CH2COO- -> acetyl-CoA) (EC 2.3.3.1, 2.3.3.3, 4.1.3.7), no gene assigned.
- Citrate <=> H2O + cis-Aconitate in the cytosol. citrate hydro-lyase (EC 4.2.1.3, 4.2.1.4), no gene assigned.
- Isocitrate <=> H2O + cis-Aconitate in the cytosol. isocitrate hydro-lyase (EC 4.2.1.3), no gene assigned.
- L-Malate <=> H2O + Fumarate in the cytosol. (S)-Malate hydro-lyase (EC 4.2.1.2), no gene assigned.
- Succinate + Q <=> Fumarate + QH2 in the cytosol. Succinate:ubiquinone oxidoreductase (EC 1.3.5.1), no gene assigned.
- NADPH + H+ + Oxalosuccinate => NADP + Isocitrate in the cytosol. Isocitrate:NADP+ oxidoreductase (decarboxylating) (EC 1.1.1.42), no gene assigned.

Subsystem: Citrate cycle (TCA cycle)